Pyruvate metabolism in Yarrowia lipolytica
Subsystem of Genome-scale model of Yarrowia lipolytica W29 (yhong075-sketch/iyali26_gem), a genome-scale metabolic model of Yarrowia lipolytica. It holds 14 reactions and 20 genes.

1. acetyl-CoA C-acetyltransferase, EC 2.3.1.9
   2 acetyl-CoA ⇌ CoA + acetoacetyl-CoA  (cytoplasm)
   Genes: YALI1_B11532g [YALI1B11532g]

2. acetyl-CoA C-acetyltransferase, EC 2.3.1.9
   2 acetyl-CoA ⇌ CoA + acetoacetyl-CoA  (mitochondria)
   Genes: COBRAProtein84 [YALI1E13899g]

3. acetyl-CoA hydrolase, EC 3.1.2.1
   H2O + acetyl-CoA → CoA + acetate  (mitochondria)
   Genes: COBRAProtein87 [YALI1E36437g]

4. hydroxyacylglutathione hydrolase, EC 3.1.2.6
   H2O + (R)-S-lactoylglutathione → (R)-lactate + glutathione  (mitochondria)
   Genes: YALI1_D08946g [YALI1D08946g]

5. (R)-lactate:ferricytochrome-c 2-oxidoreductase, EC 1.1.2.4
   2 ferricytochrome c + (R)-lactate → 2 ferrocytochrome c + pyruvate + 2 H+_p+1  (mitochondria)
   Genes: YALI1_E03870g [YALI1E03870g] and COBRAProtein2 [YALI1D11769g]

6. malic enzyme (NADP), EC 1.1.1.42, 1.1.1.38, 1.1.1.39, 1.1.1.40
   NAD + (S)-malate → pyruvate + NADH + CO2  (mitochondria)
   Genes: COBRAProtein484 [YALI1E22303g]

7. (S)-Lactate:ferricytochrome-c 2-oxidoreductase, EC 1.1.2.3
   2 ferricytochrome c + (S)-lactate → 2 ferrocytochrome c + pyruvate + 2 H+_p+1  (mitochondria)
   Genes: YALI1_E25400g [YALI1E25400g]

8. (R)-lactate:ferricytochrome-c 2-oxidoreductase, EC 1.1.2.4
   (R)-lactate [cytoplasm] + 2 ferricytochrome c [mitochondria] → 2 ferrocytochrome c [mitochondria] + pyruvate [cytoplasm] + 2 H+_p+1 [cytoplasm]
   Genes: (COBRAProtein2 [YALI1D11769g] and YALI1_E03870g [YALI1E03870g]) or YALI1_C08548g [YALI1C08548g]

9. L-lactaldehyde:NADP+ 1-oxidoreductase, EC 1.2.1.49, 1.1.1.21, 1.1.1.283
   H+_p+1 + NADPH + methylglyoxal → NADP(+)_C21H28N7O17P3 + (S)-lactaldehyde  (cytoplasm)
   Genes: YALI1_D09870g [YALI1D09870g] or YALI1_D09034g [YALI1D09034g] or YALI1_D15398g [YALI1D15398g] or YALI1_F12666g [YALI1F12666g] or YALI1_F32287g [YALI1F32287g] or YALI1_C28263g [YALI1C28263g] or YALI1_D11256g [YALI1D11256g] or YALI1_D14453g [YALI1D14453g] or YALI1_F12649g [YALI1F12649g]

10. lactaldehyde dehydrogenase, EC 1.2.1.22, 1.2.1.21, 1.2.1.3, 1.2.1.-
   H2O + NAD + (S)-lactaldehyde → (S)-lactate + NADH  (cytoplasm)

11. (S)-lactate:ferricytochrome-c 2-oxidoreductase, EC 1.1.2.3, 1.1.2.4
   2 ferricytochrome c [mitochondria] + (S)-lactate [cytoplasm] → 2 ferrocytochrome c [mitochondria] + pyruvate [cytoplasm] + 2 H+_p+1 [cytoplasm]
   Genes: YALI1_E03870g [YALI1E03870g] and COBRAProtein2 [YALI1D11769g]

12. pyruvate decarboxylase, EC 4.1.1.1
   pyruvate → CO2 + acetaldehyde  (cytoplasm)
   Genes: YALI1_D12832g [YALI1D12832g]

13. hydroxyacylglutathione hydrolase, EC 3.1.2.6
   H2O + (R)-S-lactoylglutathione → (R)-lactate + glutathione  (cytoplasm)
   Genes: YALI1_D08946g [YALI1D08946g]

14. lactoylglutathione lyase, EC 4.4.1.5
   methylglyoxal + glutathione → (R)-S-lactoylglutathione  (cytoplasm)
   Genes: COBRAProtein473 [YALI1E28631g]

Genes: COBRAProtein2, YALI1_E03870g, YALI1_C08548g, YALI1_B11532g, COBRAProtein84, COBRAProtein87, YALI1_D08946g, YALI1_D09870g, YALI1_D09034g, YALI1_D15398g, YALI1_F12666g, YALI1_F32287g, YALI1_C28263g, YALI1_D11256g, YALI1_D14453g, YALI1_F12649g, COBRAProtein473, COBRAProtein484, YALI1_D12832g, YALI1_E25400g